One subsystem of AGORA2 Moraxella catarrhalis RH4, a genome-scale metabolic model of Moraxella catarrhalis RH4, version 2.01: 10 reactions and 17 genes.
Reactions are grouped by the subsystem they have in other AGORA2 strains.

1. Carbamoyl-Phosphate Synthase (Glutamine-Hydrolysing), EC 6.3.5.5
   2 ATP + L-glutamine + Water + Bicarbonate → 2 ADP + Carbamoyl phosphate + L-glutamate + 2 proton + hydrogenphosphate  (cytoplasm)
   Genes: 749219.3.1112_1.peg or 749219.3.1118_4.peg

2. aspartate carbamoyltransferase, EC 2.1.3.2
   L-aspartate + Carbamoyl phosphate → N-Carbamoyl-L-aspartate + proton + hydrogenphosphate  (cytoplasm)
   Genes: 749219.3.405_5.peg

3. Dihydroorotase, EC 3.5.2.3
   (S)-dihydroorotate + Water ⇌ N-Carbamoyl-L-aspartate + proton  (cytoplasm)
   Genes: 749219.3.1329_6.peg or 749219.3.407_6.peg

4. CTP Synthase (Glutamine), EC 6.3.4.2
   ATP + L-glutamine + Water + UTP → ADP + CTP + L-glutamate + 2 proton + hydrogenphosphate  (cytoplasm)
   Genes: 749219.3.1317_19.peg

5. dihydoorotic acid dehydrogenase (quinone8), EC 1.3.5.2
   (S)-dihydroorotate + Ubiquinone-8 → Orotate + Ubiquinol-8  (cytoplasm)
   Genes: 749219.3.923_12.peg

6. Orotidine-5-phosphate pyrophosphate phosphoribosyltransferase, EC 2.4.2.10
   Orotate + 5-Phospho-alpha-D-ribose 1-diphosphate → Orotidine 5-phosphate + Diphosphate  (cytoplasm)
   Genes: 749219.3.282_13.peg

7. Orotidine-5-Phosphate Decarboxylase, EC 4.1.1.23
   proton + Orotidine 5-phosphate → Carbon dioxide + UMP  (cytoplasm)
   Genes: 749219.3.872_14.peg

8. dihydroorotic acid (menaquinone-8), EC 1.3.5.2
   (S)-dihydroorotate + Menaquinone 8 → Menaquinol 8 + Orotate  (cytoplasm)
   Genes: 749219.3.923_12.peg

9. thymidine kinase GTPThymidine, EC 2.7.1.21
   GTP + Thymidine → dTMP + GDP + proton  (cytoplasm)

10. yUMP synthetase, EC 4.2.1.70
   alpha-D-Ribose 5-phosphate + uracil ⇌ Water + Pseudouridine 5-phosphate  (cytoplasm)
   Genes: (g.3162.peg.687 and g.3162.peg.543) or (g.3162.peg.1463 and g.3162.peg.773 and g.3162.peg.993 and g.3162.peg.1072 and g.3162.peg.905 and g.3162.peg.853)

Subsystem: Pyrimidine synthesis